# Arginine and proline metabolism - Yersinia pseudotuberculosis PB1/+ (serotype 1B)
KEGG pathway ypb00330
Organism: Yersinia pseudotuberculosis PB1/+ (serotype 1B) (Prokaryotes > Bacteria > Enterobacteria > Yersinia)
Genes are placed on KEGG's reference pathway by orthology. The organism may not use every step.
Class: Metabolism > Amino acid metabolism

Arginine succinyltransferase pathway, arginine => glutamate (module M00879, complete in this genome)
(1) L-Arginine => N2-Succinyl-L-arginine. Succinyl-CoA + L-Arginine <=> CoA + N2-Succinyl-L-arginine (R00832, EC 2.3.1.109). Catalysed by arginine N-succinyltransferase: YPTS_2012.
(2) N2-Succinyl-L-arginine => N2-Succinyl-L-ornithine. N2-Succinyl-L-arginine + 2 H2O <=> N2-Succinyl-L-ornithine + CO2 + 2 Ammonia (R04189, EC 3.5.3.23). Catalysed by succinylarginine dihydrolase: YPTS_2014.
(3) N2-Succinyl-L-ornithine => N-Succinyl-L-glutamate 5-semialdehyde. N2-Succinyl-L-ornithine + 2-Oxoglutarate <=> N-Succinyl-L-glutamate 5-semialdehyde + L-Glutamate (R04217, EC 2.6.1.81). Catalysed by succinylornithine aminotransferase: YPTS_2011.
(4) N-Succinyl-L-glutamate 5-semialdehyde => N-Succinyl-L-glutamate. N-Succinyl-L-glutamate 5-semialdehyde + NAD+ + H2O <=> N-Succinyl-L-glutamate + NADH + H+ (R05049, EC 1.2.1.71). Catalysed by succinylglutamic semialdehyde dehydrogenase: YPTS_2013.
(5) N-Succinyl-L-glutamate => L-Glutamate. N-Succinyl-L-glutamate + H2O <=> L-Glutamate + Succinate (R00411, EC 3.5.1.96). Catalysed by succinylglutamate desuccinylase: YPTS_2015.

Proline biosynthesis, glutamate => proline (module M00015, complete in this genome)
(1) L-Glutamate => L-Glutamyl 5-phosphate. ATP + L-Glutamate <=> ADP + L-Glutamyl 5-phosphate (R00239, EC 2.7.2.11). Catalysed by glutamate 5-kinase: YPTS_0946.
(2) L-Glutamyl 5-phosphate => L-Glutamate 5-semialdehyde. L-Glutamate 5-semialdehyde + Orthophosphate + NADP+ <=> L-Glutamyl 5-phosphate + NADPH + H+ (R03313, EC 1.2.1.41). Catalysed by glutamate-5-semialdehyde dehydrogenase: YPTS_0947.
(3) L-Glutamate 5-semialdehyde <=> (S)-1-Pyrroline-5-carboxylate. L-Glutamate 5-semialdehyde <=> (S)-1-Pyrroline-5-carboxylate + H2O (R03314). Non-enzymatic.
(4) (S)-1-Pyrroline-5-carboxylate <=> L-Proline. L-Proline + NADP+ <=> (S)-1-Pyrroline-5-carboxylate + NADPH + H+ (R01251, EC 1.5.1.2). Catalysed by pyrroline-5-carboxylate reductase: YPTS_3347.

Proline degradation, proline => glutamate (module M00970, complete in this genome)
(1) L-Proline => (S)-1-Pyrroline-5-carboxylate. L-Proline + Quinone <=> (S)-1-Pyrroline-5-carboxylate + Hydroquinone (R01253, EC 1.5.5.2). Catalysed by RHH-type transcriptional regulator, proline utilization regulon repressor / proline dehydrogenase / delta 1-pyrroline-5-carboxylate dehydrogenase: YPTS_1854.
(2) (S)-1-Pyrroline-5-carboxylate <=> L-Glutamate 5-semialdehyde. L-Glutamate 5-semialdehyde <=> (S)-1-Pyrroline-5-carboxylate + H2O (R03314). Non-enzymatic.
(3) L-Glutamate 5-semialdehyde => L-Glutamate. L-Glutamate 5-semialdehyde + NADP+ + H2O <=> L-Glutamate + NADPH + H+ (R13148, EC 1.2.1.88). Catalysed by RHH-type transcriptional regulator, proline utilization regulon repressor / proline dehydrogenase / delta 1-pyrroline-5-carboxylate dehydrogenase: YPTS_1854.

Polyamine biosynthesis, arginine => agmatine => putrescine => spermidine (module M00133, partly present)
(1) L-Arginine => Agmatine. L-Arginine <=> Agmatine + CO2 (R00566, EC 4.1.1.19). Catalysed by arginine decarboxylase: YPTS_1329; arginine decarboxylase: YPTS_3333.
(2) Agmatine => Putrescine. Reaction R01157. No gene is listed for this step.
(3) New starting compound: S-Adenosyl-L-methionine => S-Adenosylmethioninamine. S-Adenosyl-L-methionine + H+ <=> S-Adenosylmethioninamine + CO2 (R00178, EC 4.1.1.50). Catalysed by S-adenosylmethionine decarboxylase: YPTS_0750.
(4) S-Adenosylmethioninamine + Putrescine => Spermidine. S-Adenosylmethioninamine + Putrescine <=> 5'-Methylthioadenosine + Spermidine (R01920, EC 2.5.1.16). Catalysed by spermidine synthase: YPTS_0751.

Further reactions
(S)-1-Pyrroline-5-carboxylate <=> L-Proline. L-Proline + NAD+ <=> (S)-1-Pyrroline-5-carboxylate + NADH + H+ (R01248, EC 1.5.1.2). Catalysed by pyrroline-5-carboxylate reductase: YPTS_3347.
L-Ornithine => Putrescine. L-Ornithine <=> Putrescine + CO2 (R00670, EC 4.1.1.17). Catalysed by ornithine decarboxylase: YPTS_3367.
Agmatine => N-Carbamoylputrescine. Agmatine + H2O <=> N-Carbamoylputrescine + Ammonia (R01416, EC 3.5.3.12). Catalysed by agmatine deiminase: YPTS_3344.
N-Carbamoylputrescine => Putrescine. N-Carbamoylputrescine + H2O <=> Putrescine + CO2 + Ammonia (R01152, EC 3.5.1.53). Catalysed by N-carbamoylputrescine amidase: YPTS_3343.
Putrescine => N-Acetylputrescine. Acetyl-CoA + Putrescine <=> CoA + N-Acetylputrescine (R01154, EC 2.3.1.57). Catalysed by diamine N-acetyltransferase: YPTS_2902.
Creatinine => N-Methylhydantoin. Creatinine + H2O <=> N-Methylhydantoin + Ammonia (R02922, EC 3.5.4.21). Catalysed by cytosine/creatinine deaminase: YPTS_3933.
L-Glutamate 5-semialdehyde => L-Glutamate. L-Glutamate 5-semialdehyde + NAD+ + H2O <=> L-Glutamate + NADH + H+ (R00245, EC 1.2.1.88). Catalysed by RHH-type transcriptional regulator, proline utilization regulon repressor / proline dehydrogenase / delta 1-pyrroline-5-carboxylate dehydrogenase: YPTS_1854.
(S)-1-Pyrroline-5-carboxylate => L-Glutamate. (S)-1-Pyrroline-5-carboxylate + NAD+ + 2 H2O <=> L-Glutamate + NADH + H+ (R00707, EC 1.2.1.88). Catalysed by RHH-type transcriptional regulator, proline utilization regulon repressor / proline dehydrogenase / delta 1-pyrroline-5-carboxylate dehydrogenase: YPTS_1854.
L-1-Pyrroline-3-hydroxy-5-carboxylate => Hydroxyproline. Hydroxyproline + NAD+ <=> L-1-Pyrroline-3-hydroxy-5-carboxylate + NADH + H+ (R03291, EC 1.5.1.2). Catalysed by pyrroline-5-carboxylate reductase: YPTS_3347.
L-1-Pyrroline-3-hydroxy-5-carboxylate => Hydroxyproline. Hydroxyproline + NADP+ <=> L-1-Pyrroline-3-hydroxy-5-carboxylate + NADPH + H+ (R03293, EC 1.5.1.2). Catalysed by pyrroline-5-carboxylate reductase: YPTS_3347.
L-4-Hydroxyglutamate semialdehyde => L-erythro-4-Hydroxyglutamate. L-erythro-4-Hydroxyglutamate + NADH + H+ <=> L-4-Hydroxyglutamate semialdehyde + NAD+ + H2O (R05051, EC 1.2.1.88). Catalysed by RHH-type transcriptional regulator, proline utilization regulon repressor / proline dehydrogenase / delta 1-pyrroline-5-carboxylate dehydrogenase: YPTS_1854.
L-erythro-4-Hydroxyglutamate => (4R)-4-Hydroxy-2-oxoglutarate. L-erythro-4-Hydroxyglutamate + 2-Oxoglutarate <=> (4R)-4-Hydroxy-2-oxoglutarate + L-Glutamate (R05052, EC 2.6.1.1). Catalysed by aspartate aminotransferase: YPTS_1536.
L-1-Pyrroline-3-hydroxy-5-carboxylate => L-erythro-4-Hydroxyglutamate. L-1-Pyrroline-3-hydroxy-5-carboxylate + NAD+ + 2 H2O <=> L-erythro-4-Hydroxyglutamate + NADH + H+ (R04444, EC 1.2.1.88). Catalysed by RHH-type transcriptional regulator, proline utilization regulon repressor / proline dehydrogenase / delta 1-pyrroline-5-carboxylate dehydrogenase: YPTS_1854.
L-1-Pyrroline-3-hydroxy-5-carboxylate => L-erythro-4-Hydroxyglutamate. L-1-Pyrroline-3-hydroxy-5-carboxylate + NADP+ + 2 H2O <=> L-erythro-4-Hydroxyglutamate + NADPH + H+ (R04445, EC 1.2.1.88). Catalysed by RHH-type transcriptional regulator, proline utilization regulon repressor / proline dehydrogenase / delta 1-pyrroline-5-carboxylate dehydrogenase: YPTS_1854.
Peptide => L-Proline. Peptide + H2O <=> L-Proline + Peptide (R00135, EC 3.4.11.5). Catalysed by proline iminopeptidase: YPTS_1782.

Modules complete in this genome
Proline biosynthesis, glutamate => proline (M00015)
Arginine succinyltransferase pathway, arginine => glutamate (M00879)
Proline degradation, proline => glutamate (M00970)
